Pathway: Nucleotide metabolism - Chromobacterium sp. ATCC 53434
KEGG pathway chro01232
Organism: Chromobacterium sp. ATCC 53434 (Prokaryotes > Bacteria > Betaproteobacteria > Chromobacterium)
Projected from a reference pathway through KEGG orthologs, so not all of it need apply to this organism.
Class: Pathway map

[Deoxyribonucleotide biosynthesis, ADP/GDP/CDP/UDP => dATP/dGTP/dCTP/dUTP (module M00053, complete in this genome)]
1) ADP => dADP. dADP + Thioredoxin disulfide + H2O <=> Thioredoxin + ADP (R02017, EC 1.17.4.1). Catalysed by ribonucleoside-diphosphate reductase alpha chain: CXB49_10845, CXB49_15215; ribonucleoside-diphosphate reductase beta chain: CXB49_10865.
2) dADP <=> dATP. ATP + dADP <=> ADP + dATP (R01137, EC 2.7.4.6). Catalysed by nucleoside-diphosphate kinase: CXB49_03700.
3) New starting compound: GDP => dGDP. dGDP + Thioredoxin disulfide + H2O <=> GDP + Thioredoxin (R02019, EC 1.17.4.1). Catalysed by ribonucleoside-diphosphate reductase alpha chain: CXB49_10845, CXB49_15215; ribonucleoside-diphosphate reductase beta chain: CXB49_10865.
4) dGDP <=> dGTP. ATP + dGDP <=> ADP + dGTP (R01857, EC 2.7.4.6). Catalysed by nucleoside-diphosphate kinase: CXB49_03700.
5) New starting compound: CDP => dCDP. dCDP + Thioredoxin disulfide + H2O <=> Thioredoxin + CDP (R02024, EC 1.17.4.1). Catalysed by ribonucleoside-diphosphate reductase alpha chain: CXB49_10845, CXB49_15215; ribonucleoside-diphosphate reductase beta chain: CXB49_10865.
6) dCDP <=> dCTP. ATP + dCDP <=> ADP + dCTP (R02326, EC 2.7.4.6). Catalysed by nucleoside-diphosphate kinase: CXB49_03700.
7) New starting compound: UDP <=> dUDP. dUDP + Thioredoxin disulfide + H2O <=> Thioredoxin + UDP (R02018, EC 1.17.4.1). Catalysed by ribonucleoside-diphosphate reductase alpha chain: CXB49_10845, CXB49_15215; ribonucleoside-diphosphate reductase beta chain: CXB49_10865.
8) dUDP <=> dUTP. ATP + dUDP <=> ADP + dUTP (R02331, EC 2.7.4.6). Catalysed by nucleoside-diphosphate kinase: CXB49_03700.

[Pyrimidine deoxyribonucleotide biosynthesis, UDP => dTTP (module M00938, complete in this genome)]
1) UDP <=> dUDP. Reaction R02018 (CXB49_10845, CXB49_15215, CXB49_10865), as in step 7 of module M00053.
2) dUDP <=> dUTP. Reaction R02331 (CXB49_03700), as in step 8 of module M00053.
3) dUTP => dUMP. dUTP + H2O <=> dUMP + Diphosphate (R02100, EC 3.6.1.23). Catalysed by dUTP diphosphatase: CXB49_06075.
4) dUMP => dTMP. dUMP + 5,10-Methylenetetrahydrofolate <=> Dihydrofolate + dTMP (R02101, EC 2.1.1.45). Catalysed by thymidylate synthase: CXB49_17060.
5) dTMP => dTDP. ATP + dTMP <=> ADP + dTDP (R02094, EC 2.7.4.9). Catalysed by dTMP kinase: CXB49_02795.
6) dTDP <=> dTTP. ATP + dTDP <=> ADP + dTTP (R02093, EC 2.7.4.6). Catalysed by nucleoside-diphosphate kinase: CXB49_03700.

[Guanine ribonucleotide biosynthesis, IMP => GDP,GTP (module M00050, complete in this genome)]
1) IMP => Xanthosine 5'-phosphate. IMP + NAD+ + H2O <=> Xanthosine 5'-phosphate + NADH + H+ (R01130, EC 1.1.1.205). Catalysed by IMP dehydrogenase: CXB49_15810.
2) Xanthosine 5'-phosphate => GMP. ATP + Xanthosine 5'-phosphate + Ammonia <=> AMP + Diphosphate + GMP (R01230, EC 6.3.5.2). Catalysed by GMP synthase (glutamine-hydrolysing): guaA (CXB49_04240). Alternatively: ATP + Xanthosine 5'-phosphate + L-Glutamine + H2O <=> AMP + Diphosphate + GMP + L-Glutamate (R01231, EC 6.3.5.2). Catalysed by GMP synthase (glutamine-hydrolysing): guaA.
3) GMP <=> GDP. ATP + GMP <=> ADP + GDP (R00332, EC 2.7.4.8). Catalysed by guanylate kinase: CXB49_02430.
4) GDP <=> GTP. ATP + GDP <=> ADP + GTP (R00330, EC 2.7.4.6). Catalysed by nucleoside-diphosphate kinase: CXB49_03700.

[Pyrimidine ribonucleotide biosynthesis, UMP => UDP/UTP,CDP/CTP (module M00052, complete in this genome)]
1) UMP <=> UDP. ATP + UMP <=> ADP + UDP (R00158, EC 2.7.4.22). Catalysed by uridylate kinase: CXB49_08925.
2) UDP <=> UTP. ATP + UDP <=> ADP + UTP (R00156, EC 2.7.4.6). Catalysed by nucleoside-diphosphate kinase: CXB49_03700.
3) UTP => CTP. ATP + UTP + Ammonia <=> ADP + Orthophosphate + CTP (R00571, EC 6.3.4.2). Catalysed by CTP synthase: pyrG (CXB49_04285). Alternatively: ATP + UTP + L-Glutamine + H2O <=> ADP + Orthophosphate + CTP + L-Glutamate (R00573, EC 6.3.4.2). Catalysed by CTP synthase: pyrG.
4) CTP <=> CDP. ATP + CDP <=> ADP + CTP (R00570, EC 2.7.4.6). Catalysed by nucleoside-diphosphate kinase: CXB49_03700.

[Adenine ribonucleotide biosynthesis, IMP => ADP,ATP (module M00049, complete in this genome)]
1) IMP => N6-(1,2-Dicarboxyethyl)-AMP. GTP + IMP + L-Aspartate <=> GDP + Orthophosphate + N6-(1,2-Dicarboxyethyl)-AMP (R01135, EC 6.3.4.4). Catalysed by adenylosuccinate synthase: CXB49_03770.
2) N6-(1,2-Dicarboxyethyl)-AMP => AMP. N6-(1,2-Dicarboxyethyl)-AMP <=> Fumarate + AMP (R01083, EC 4.3.2.2). Catalysed by adenylosuccinate lyase: CXB49_02100.
3) AMP <=> ADP. ATP + AMP <=> 2 ADP (R00127, EC 2.7.4.3). Catalysed by adenylate kinase: CXB49_04860.
4) ADP <=> ATP. ATP + NDP <=> ADP + Nucleoside triphosphate (R00331, EC 2.7.4.6). Catalysed by nucleoside-diphosphate kinase: CXB49_03700.

[Adenine ribonucleotide degradation, AMP => Urate (module M00958, partly present)]
1) AMP => IMP. Reaction R00181. No gene is listed for this step.
2) IMP => Inosine. IMP + H2O <=> Inosine + Orthophosphate (R01126, EC 3.1.3.5). Catalysed by 5'-nucleotidase: CXB49_06065; 5'-nucleotidase: CXB49_05245; 5'/3'-nucleotidase: CXB49_03015; 5'-nucleotidase / UDP-sugar diphosphatase: ushA (CXB49_13700).
3) From the substrate of step 1: AMP => Adenosine. AMP + H2O <=> Adenosine + Orthophosphate (R00183, EC 3.1.3.5). Catalysed by 5'-nucleotidase: CXB49_06065; 5'-nucleotidase: CXB49_05245; 5'/3'-nucleotidase: CXB49_03015; 5'-nucleotidase / UDP-sugar diphosphatase: ushA.
4) Adenosine => Inosine. Adenosine + H2O <=> Inosine + Ammonia (R01560, EC 3.5.4.4). Catalysed by purine-nucleoside/S-methyl-5'-thioadenosine phosphorylase / adenosine deaminase: CXB49_11525.
5) Inosine <=> Hypoxanthine. Inosine + Orthophosphate <=> Hypoxanthine + alpha-D-Ribose 1-phosphate (R01863, EC 2.4.2.1). Catalysed by purine-nucleoside phosphorylase: deoD (CXB49_02925); purine-nucleoside/S-methyl-5'-thioadenosine phosphorylase / adenosine deaminase: CXB49_11525.
6) Hypoxanthine => Xanthine. Reaction R01768 or R01769. No gene is listed for this step.
7) Xanthine => Urate. Reaction R02103 or R02107. No gene is listed for this step.

[Guanine ribonucleotide degradation, GMP => Urate (module M00959, partly present)]
1) GMP => Guanosine. GMP + H2O <=> Guanosine + Orthophosphate (R01227, EC 3.1.3.5). Catalysed by 5'-nucleotidase: CXB49_06065; 5'-nucleotidase: CXB49_05245; 5'/3'-nucleotidase: CXB49_03015; 5'-nucleotidase / UDP-sugar diphosphatase: ushA.
2) Guanosine <=> Guanine. Guanosine + Orthophosphate <=> Guanine + alpha-D-Ribose 1-phosphate (R02147, EC 2.4.2.1). Catalysed by purine-nucleoside phosphorylase: deoD; purine-nucleoside/S-methyl-5'-thioadenosine phosphorylase / adenosine deaminase: CXB49_11525.
3) Guanine => Xanthine. Guanine + H2O <=> Xanthine + Ammonia (R01676, EC 3.5.4.3). Catalysed by guanine deaminase: guaD (CXB49_22625).
4) Xanthine => Urate. Reaction R02103 or R02107. No gene is listed for this step.

[Further reactions]
  Adenine <=> AMP. AMP + Diphosphate <=> Adenine + 5-Phospho-alpha-D-ribose 1-diphosphate (R00190, EC 2.4.2.7). Catalysed by adenine phosphoribosyltransferase: CXB49_02420.
  Hypoxanthine => IMP. IMP + Diphosphate <=> Hypoxanthine + 5-Phospho-alpha-D-ribose 1-diphosphate (R01132, EC 2.4.2.8). Catalysed by hypoxanthine phosphoribosyltransferase: CXB49_01845.
  GMP => IMP. IMP + Ammonia + NADP+ <=> GMP + NADPH + H+ (R01134, EC 1.7.1.7). Catalysed by GMP reductase: CXB49_06885.
  dGTP => Deoxyguanosine. dGTP + H2O <=> Deoxyguanosine + Triphosphate (R01856, EC 3.1.5.1). Catalysed by dGTPase: CXB49_05415.
  dGMP => Deoxyguanosine. dGMP + H2O <=> Deoxyguanosine + Orthophosphate (R01968, EC 3.1.3.5, 3.1.3.89). Catalysed by 5'-nucleotidase: CXB49_06065; 5'-nucleotidase: CXB49_05245; 5'/3'-nucleotidase: CXB49_03015; 5'-nucleotidase: CXB49_10445, CXB49_22595; 5'-nucleotidase / UDP-sugar diphosphatase: ushA.
  Deoxyguanosine <=> Guanine. Deoxyguanosine + Orthophosphate <=> Guanine + 2-Deoxy-D-ribose 1-phosphate (R01969, EC 2.4.2.1). Catalysed by purine-nucleoside phosphorylase: deoD.
  Guanine => GMP. GMP + Diphosphate <=> Guanine + 5-Phospho-alpha-D-ribose 1-diphosphate (R01229, EC 2.4.2.8). Catalysed by hypoxanthine phosphoribosyltransferase: CXB49_01845.
  dGMP <=> dGDP. ATP + dGMP <=> ADP + dGDP (R02090, EC 2.7.4.8). Catalysed by guanylate kinase: CXB49_02430.
  Uracil => UMP. UMP + Diphosphate <=> Uracil + 5-Phospho-alpha-D-ribose 1-diphosphate (R00966, EC 2.4.2.9). Catalysed by uracil phosphoribosyltransferase: CXB49_03275.
  UMP => Uridine. UMP + H2O <=> Uridine + Orthophosphate (R00963, EC 3.1.3.5). Catalysed by 5'-nucleotidase: CXB49_06065; 5'-nucleotidase: CXB49_05245; 5'/3'-nucleotidase: CXB49_03015; 5'-nucleotidase / UDP-sugar diphosphatase: ushA.
  Uridine => UMP. ATP + Uridine <=> ADP + UMP (R00964, EC 2.7.1.48). Catalysed by uridine kinase: CXB49_16755.
  Uridine => UMP. GTP + Uridine <=> GDP + UMP (R00968, EC 2.7.1.48). Catalysed by uridine kinase: CXB49_16755.
  CMP => Cytidine. CMP + H2O <=> Cytidine + Orthophosphate (R00511, EC 3.1.3.5). Catalysed by 5'-nucleotidase: CXB49_06065; 5'-nucleotidase: CXB49_05245; 5'/3'-nucleotidase: CXB49_03015; 5'-nucleotidase / UDP-sugar diphosphatase: ushA.
  Cytidine => CMP. ATP + Cytidine <=> ADP + CMP (R00513, EC 2.7.1.48). Catalysed by uridine kinase: CXB49_16755.
  CMP <=> CDP. ATP + CMP <=> ADP + CDP (R00512, EC 2.7.4.25). Catalysed by CMP/dCMP kinase: CXB49_06285.
  Cytidine => CMP. GTP + Cytidine <=> GDP + CMP (R00517, EC 2.7.1.48). Catalysed by uridine kinase: CXB49_16755.
  Cytidine => Uridine. Cytidine + H2O <=> Uridine + Ammonia (R01878, EC 3.5.4.5). Catalysed by cytidine deaminase: CXB49_09025.
  dUMP => dUDP. ATP + dUMP <=> ADP + dUDP (R02098, EC 2.7.4.9). Catalysed by dTMP kinase: CXB49_02795.
  dUMP => Deoxyuridine. dUMP + H2O <=> Deoxyuridine + Orthophosphate (R02102, EC 3.1.3.5, 3.1.3.89). Catalysed by 5'-nucleotidase: CXB49_06065; 5'-nucleotidase: CXB49_05245; 5'/3'-nucleotidase: CXB49_03015; 5'-nucleotidase: CXB49_10445, CXB49_22595; 5'-nucleotidase / UDP-sugar diphosphatase: ushA.
  Deoxyuridine => dUMP. ATP + Deoxyuridine <=> ADP + dUMP (R02099, EC 2.7.1.21). Catalysed by thymidine kinase: CXB49_10305.
  dCMP => Deoxycytidine. dCMP + H2O <=> Deoxycytidine + Orthophosphate (R01664, EC 3.1.3.5, 3.1.3.89). Catalysed by 5'-nucleotidase: CXB49_06065; 5'-nucleotidase: CXB49_05245; 5'/3'-nucleotidase: CXB49_03015; 5'-nucleotidase: CXB49_10445, CXB49_22595; 5'-nucleotidase / UDP-sugar diphosphatase: ushA.
  dCMP <=> dCDP. ATP + dCMP <=> ADP + dCDP (R01665, EC 2.7.4.25). Catalysed by CMP/dCMP kinase: CXB49_06285.
  Deoxycytidine => Deoxyuridine. Deoxycytidine + H2O <=> Deoxyuridine + Ammonia (R02485, EC 3.5.4.5). Catalysed by cytidine deaminase: CXB49_09025.
  dCTP => dUTP. dCTP + H2O <=> dUTP + Ammonia (R02325, EC 3.5.4.13). Catalysed by dCTP deaminase: CXB49_03590.
  dTMP => Thymidine. dTMP + H2O <=> Thymidine + Orthophosphate (R01569, EC 3.1.3.5, 3.1.3.89). Catalysed by 5'-nucleotidase: CXB49_06065; 5'-nucleotidase: CXB49_05245; 5'/3'-nucleotidase: CXB49_03015; 5'-nucleotidase: CXB49_10445, CXB49_22595; 5'-nucleotidase / UDP-sugar diphosphatase: ushA.
  Thymidine => dTMP. ATP + Thymidine <=> ADP + dTMP (R01567, EC 2.7.1.21). Catalysed by thymidine kinase: CXB49_10305.
  Thymidine <=> Thymine. Thymidine + Orthophosphate <=> Thymine + 2-Deoxy-D-ribose 1-phosphate (R01570, EC 2.4.2.4). Catalysed by thymidine phosphorylase: deoA (CXB49_02915).
  dTTP => dTMP. dTTP + H2O <=> dTMP + Diphosphate (R11323, EC 3.6.1.-). Catalysed by nucleoside triphosphate pyrophosphatase: CXB49_20850.
  Adenosine <=> AMP. ATP + Adenosine <=> ADP + AMP (R00185, EC 2.7.1.20). Catalysed by adenosine kinase: CXB49_19340.
  Adenosine <=> Adenine. Adenosine + Orthophosphate <=> Adenine + alpha-D-Ribose 1-phosphate (R01561, EC 2.4.2.1). Catalysed by purine-nucleoside phosphorylase: deoD; purine-nucleoside/S-methyl-5'-thioadenosine phosphorylase / adenosine deaminase: CXB49_11525.
  Xanthine => Xanthosine 5'-phosphate. Xanthosine 5'-phosphate + Diphosphate <=> Xanthine + 5-Phospho-alpha-D-ribose 1-diphosphate (R02142, EC 2.4.2.8). Catalysed by hypoxanthine phosphoribosyltransferase: CXB49_01845.
  Xanthosine 5'-phosphate => Xanthosine. Xanthosine 5'-phosphate + H2O <=> Xanthosine + Orthophosphate (R02719, EC 3.1.3.5). Catalysed by 5'-nucleotidase: CXB49_06065; 5'-nucleotidase: CXB49_05245; 5'/3'-nucleotidase: CXB49_03015; 5'-nucleotidase / UDP-sugar diphosphatase: ushA.
  Xanthosine <=> Xanthine. Xanthosine + Orthophosphate <=> Xanthine + alpha-D-Ribose 1-phosphate (R02297, EC 2.4.2.1). Catalysed by purine-nucleoside phosphorylase: deoD.
  ATP => dATP. ATP + Formate <=> dATP + CO2 + H2O (R11634, EC 1.1.98.6). Catalysed by ribonucleoside-triphosphate reductase (formate): CXB49_08885.
  GTP => dGTP. GTP + Formate <=> dGTP + CO2 + H2O (R11633, EC 1.1.98.6). Catalysed by ribonucleoside-triphosphate reductase (formate): CXB49_08885.
  UTP => UMP. UTP + H2O <=> UMP + Diphosphate (R00662, EC 3.6.1.-). Catalysed by nucleoside triphosphate pyrophosphatase: CXB49_20850; UTP pyrophosphatase: CXB49_21635.
  UTP => dUTP. UTP + Formate <=> dUTP + CO2 + H2O (R11635, EC 1.1.98.6). Catalysed by ribonucleoside-triphosphate reductase (formate): CXB49_08885.
  CTP => CMP. CTP + H2O <=> CMP + Diphosphate (R00515, EC 3.6.1.-). Catalysed by nucleoside triphosphate pyrophosphatase: CXB49_20850.
  CTP => dCTP. CTP + Formate <=> dCTP + CO2 + H2O (R11636, EC 1.1.98.6). Catalysed by ribonucleoside-triphosphate reductase (formate): CXB49_08885.
  XTP => Xanthosine 5'-phosphate. XTP + H2O <=> Xanthosine 5'-phosphate + Diphosphate (R02720, EC 3.6.1.66). Catalysed by XTP/dITP diphosphohydrolase: rdgB (CXB49_17630).
  dIDP <=> dITP. ATP + dIDP <=> ADP + dITP (R03530, EC 2.7.4.6). Catalysed by nucleoside-diphosphate kinase: CXB49_03700.
  dITP => 2'-Deoxyinosine 5'-phosphate. dITP + H2O <=> 2'-Deoxyinosine 5'-phosphate + Diphosphate (R03531, EC 3.6.1.66). Catalysed by XTP/dITP diphosphohydrolase: rdgB.
  2'-Deoxyinosine 5'-phosphate => Deoxyinosine. 2'-Deoxyinosine 5'-phosphate + H2O <=> Deoxyinosine + Orthophosphate (R12958, EC 3.1.3.5, 3.1.3.89). Catalysed by 5'-nucleotidase: CXB49_06065; 5'-nucleotidase: CXB49_05245; 5'/3'-nucleotidase: CXB49_03015; 5'-nucleotidase: CXB49_10445, CXB49_22595; 5'-nucleotidase / UDP-sugar diphosphatase: ushA.
  Deoxyinosine <=> Hypoxanthine. Deoxyinosine + Orthophosphate <=> Hypoxanthine + 2-Deoxy-D-ribose 1-phosphate (R02748, EC 2.4.2.1). Catalysed by purine-nucleoside phosphorylase: deoD.
  IDP <=> ITP. ATP + IDP <=> ADP + ITP (R00722, EC 2.7.4.6). Catalysed by nucleoside-diphosphate kinase: CXB49_03700.
  dAMP <=> dADP. ATP + dAMP <=> ADP + dADP (R01547, EC 2.7.4.3). Catalysed by adenylate kinase: CXB49_04860.
  dAMP => Deoxyadenosine. dAMP + H2O <=> Deoxyadenosine + Orthophosphate (R02088, EC 3.1.3.5, 3.1.3.89). Catalysed by 5'-nucleotidase: CXB49_06065; 5'-nucleotidase: CXB49_05245; 5'/3'-nucleotidase: CXB49_03015; 5'-nucleotidase: CXB49_10445, CXB49_22595; 5'-nucleotidase / UDP-sugar diphosphatase: ushA.
  Deoxyadenosine <=> Adenine. Deoxyadenosine + Orthophosphate <=> Adenine + 2-Deoxy-D-ribose 1-phosphate (R02557, EC 2.4.2.1). Catalysed by purine-nucleoside phosphorylase: deoD.

[Modules complete in this genome]
  Adenine ribonucleotide biosynthesis, IMP => ADP,ATP (M00049)
  Guanine ribonucleotide biosynthesis, IMP => GDP,GTP (M00050)
  Pyrimidine ribonucleotide biosynthesis, UMP => UDP/UTP,CDP/CTP (M00052)
  Deoxyribonucleotide biosynthesis, ADP/GDP/CDP/UDP => dATP/dGTP/dCTP/dUTP (M00053)
  Pyrimidine deoxyribonucleotide biosynthesis, UDP => dTTP (M00938)
